A KEGG organism pathway
Organism: Brucella abortus NCTC 10505 (Prokaryotes > Bacteria > Alphaproteobacteria > Brucella)
The steps and any description are KEGG's general ones. This genome's genes are matched to them by orthology.

Reactions:
UDP-N-acetyl-alpha-D-glucosamine => UDP-N-acetyl-3-(1-carboxyvinyl)-D-glucosamine. Phosphoenolpyruvate + UDP-N-acetyl-alpha-D-glucosamine <=> UDP-N-acetyl-3-(1-carboxyvinyl)-D-glucosamine + Orthophosphate (R00660, EC 2.5.1.7). Catalysed by UDP-N-acetylglucosamine 1-carboxyvinyltransferase: murA (DO78_215).
UDP-N-acetyl-3-(1-carboxyvinyl)-D-glucosamine => UDP-N-acetylmuramate. UDP-N-acetylmuramate + NAD+ <=> UDP-N-acetyl-3-(1-carboxyvinyl)-D-glucosamine + NADH + H+ (R03191, EC 1.3.1.98). Catalysed by UDP-N-acetylmuramate dehydrogenase: murB (DO78_1317).
UDP-N-acetylmuramate => UDP-N-acetylmuramoyl-L-alanine. ATP + UDP-N-acetylmuramate + L-Alanine <=> ADP + Orthophosphate + UDP-N-acetylmuramoyl-L-alanine (R03193, EC 6.3.2.8). Catalysed by UDP-N-acetylmuramate--alanine ligase: murC (DO78_1318).
UDP-N-acetylmuramoyl-L-alanine => UDP-N-acetylmuramoyl-L-alanyl-D-glutamate. ATP + UDP-N-acetylmuramoyl-L-alanine + D-Glutamate <=> ADP + Orthophosphate + UDP-N-acetylmuramoyl-L-alanyl-D-glutamate (R02783, EC 6.3.2.9). Catalysed by UDP-N-acetylmuramoylalanine--D-glutamate ligase: murD (DO78_1321).
UDP-N-acetylmuramoyl-L-alanyl-gamma-D-glutamyl-L-lysine + D-Alanyl-D-alanine => UDPMurNAc(oyl-L-Ala-D-gamma-Glu-L-Lys-D-Ala-D-Ala). ATP + UDP-N-acetylmuramoyl-L-alanyl-gamma-D-glutamyl-L-lysine + D-Alanyl-D-alanine <=> ADP + Orthophosphate + UDPMurNAc(oyl-L-Ala-D-gamma-Glu-L-Lys-D-Ala-D-Ala) (R04573, EC 6.3.2.10). Catalysed by UDP-N-acetylmuramoyl-tripeptide--D-alanyl-D-alanine ligase: murF (DO78_1323).
UDPMurNAc(oyl-L-Ala-D-gamma-Glu-L-Lys-D-Ala-D-Ala) + di-trans,poly-cis-Undecaprenyl phosphate => MurAc(oyl-L-Ala-D-gamma-Glu-L-Lys-D-Ala-D-Ala)-diphospho-undecaprenol. UDPMurNAc(oyl-L-Ala-D-gamma-Glu-L-Lys-D-Ala-D-Ala) + di-trans,poly-cis-Undecaprenyl phosphate <=> UMP + MurAc(oyl-L-Ala-D-gamma-Glu-L-Lys-D-Ala-D-Ala)-diphospho-undecaprenol (R05629, EC 2.7.8.13). Catalysed by phospho-N-acetylmuramoyl-pentapeptide-transferase: mraY (DO78_1322).
MurAc(oyl-L-Ala-D-gamma-Glu-L-Lys-D-Ala-D-Ala)-diphospho-undecaprenol => Undecaprenyl-diphospho-N-acetylmuramoyl-(N-acetylglucosamine)-L-alanyl-gamma-D-glutamyl-L-lysyl-D-alanyl-D-alanine. MurAc(oyl-L-Ala-D-gamma-Glu-L-Lys-D-Ala-D-Ala)-diphospho-undecaprenol + UDP-N-acetyl-alpha-D-glucosamine <=> Undecaprenyl-diphospho-N-acetylmuramoyl-(N-acetylglucosamine)-L-alanyl-gamma-D-glutamyl-L-lysyl-D-alanyl-D-alanine + UDP (R05662, EC 2.4.1.227). Catalysed by UDP-N-acetylglucosamine--N-acetylmuramyl-(pentapeptide) pyrophosphoryl-undecaprenol N-acetylglucosamine transferase: murG (DO78_1319).
UDP-N-acetylmuramoyl-L-alanyl-D-glutamate => UDP-N-acetylmuramoyl-L-alanyl-gamma-D-glutamyl-meso-2,6-diaminopimelate. ATP + UDP-N-acetylmuramoyl-L-alanyl-D-glutamate + meso-2,6-Diaminoheptanedioate <=> ADP + Orthophosphate + UDP-N-acetylmuramoyl-L-alanyl-gamma-D-glutamyl-meso-2,6-diaminopimelate (R02788, EC 6.3.2.13). Catalysed by UDP-N-acetylmuramoyl-L-alanyl-D-glutamate--2,6-diaminopimelate ligase: murE (DO78_1324).
UDP-N-acetylmuramoyl-L-alanyl-gamma-D-glutamyl-meso-2,6-diaminopimelate + D-Alanyl-D-alanine => UDP-N-acetylmuramoyl-L-alanyl-D-glutamyl-6-carboxy-L-lysyl-D-alanyl-D-alanine. ATP + UDP-N-acetylmuramoyl-L-alanyl-gamma-D-glutamyl-meso-2,6-diaminopimelate + D-Alanyl-D-alanine <=> ADP + Orthophosphate + UDP-N-acetylmuramoyl-L-alanyl-D-glutamyl-6-carboxy-L-lysyl-D-alanyl-D-alanine (R04617, EC 6.3.2.10). Catalysed by UDP-N-acetylmuramoyl-tripeptide--D-alanyl-D-alanine ligase: murF.
UDP-N-acetylmuramoyl-L-alanyl-D-glutamyl-6-carboxy-L-lysyl-D-alanyl-D-alanine + di-trans,poly-cis-Undecaprenyl phosphate => Undecaprenyl-diphospho-N-acetylmuramoyl-L-alanyl-D-glutamyl-meso-2,6-diaminopimeloyl-D-alanyl-D-alanine. UDP-N-acetylmuramoyl-L-alanyl-D-glutamyl-6-carboxy-L-lysyl-D-alanyl-D-alanine + di-trans,poly-cis-Undecaprenyl phosphate <=> UMP + Undecaprenyl-diphospho-N-acetylmuramoyl-L-alanyl-D-glutamyl-meso-2,6-diaminopimeloyl-D-alanyl-D-alanine (R05630, EC 2.7.8.13). Catalysed by phospho-N-acetylmuramoyl-pentapeptide-transferase: mraY.
Undecaprenyl-diphospho-N-acetylmuramoyl-L-alanyl-D-glutamyl-meso-2,6-diaminopimeloyl-D-alanyl-D-alanine => Undecaprenyl-diphospho-N-acetylmuramoyl-(N-acetylglucosamine)-L-alanyl-D-glutamyl-meso-2,6-diaminopimeloyl-D-alanyl-D-alanine. Undecaprenyl-diphospho-N-acetylmuramoyl-L-alanyl-D-glutamyl-meso-2,6-diaminopimeloyl-D-alanyl-D-alanine + UDP-N-acetyl-alpha-D-glucosamine <=> Undecaprenyl-diphospho-N-acetylmuramoyl-(N-acetylglucosamine)-L-alanyl-D-glutamyl-meso-2,6-diaminopimeloyl-D-alanyl-D-alanine + UDP (R05032, EC 2.4.1.227). Catalysed by UDP-N-acetylglucosamine--N-acetylmuramyl-(pentapeptide) pyrophosphoryl-undecaprenol N-acetylglucosamine transferase: murG.
UDP-N-acetyl-3-(1-carboxyvinyl)-D-glucosamine => UDP-N-acetylmuramate. UDP-N-acetylmuramate + NADP+ <=> UDP-N-acetyl-3-(1-carboxyvinyl)-D-glucosamine + NADPH + H+ (R03192, EC 1.3.1.98). Catalysed by UDP-N-acetylmuramate dehydrogenase: murB.
D-Alanine <=> D-Alanyl-D-alanine. ATP + 2 D-Alanine <=> ADP + Orthophosphate + D-Alanyl-D-alanine (R01150, EC 6.3.2.4). Catalysed by D-alanine-D-alanine ligase: DO78_1316, ddlA (DO78_1172).
trans,trans-Farnesyl diphosphate => di-trans,poly-cis-Undecaprenyl diphosphate. trans,trans-Farnesyl diphosphate + 8 Isopentenyl diphosphate <=> di-trans,poly-cis-Undecaprenyl diphosphate + 8 Diphosphate (R06447, EC 2.5.1.31). Catalysed by undecaprenyl diphosphate synthase: uppS (DO78_1066).
di-trans,poly-cis-Undecaprenyl diphosphate => di-trans,poly-cis-Undecaprenyl phosphate. di-trans,poly-cis-Undecaprenyl diphosphate + H2O <=> di-trans,poly-cis-Undecaprenyl phosphate + Orthophosphate (R05627, EC 3.6.1.27). Catalysed by undecaprenyl-diphosphatase: uppP (DO78_2862).

Other genes on the map:
mtgA (DO78_1633): monofunctional biosynthetic peptidoglycan transglycosylase [K03814; EC 2.4.99.28]
DO78_828: penicillin-binding, 1A family protein [K05366; EC 2.4.99.28, 3.4.16.4]
DO78_517: penicillin-binding, 1A family protein [K05366; EC 2.4.99.28, 3.4.16.4]
DO78_46: penicillin-binding, 1A family protein [K05366; EC 2.4.99.28, 3.4.16.4]
DO78_1325: penicillin binding transpeptidase domain protein [K03587; EC 3.4.16.4]
DO78_904: D-alanyl-D-alanine carboxypeptidase family protein [K07258; EC 3.4.16.4]

The pathway described above: Peptidoglycan biosynthesis - Brucella abortus NCTC 10505
KEGG pathway babc00550
Class: Metabolism > Glycan biosynthesis and metabolism
